One subsystem of SRR22360833_bin.13 (ParkinsonLab/Chicken_microbiome), a genome-scale metabolic model of an organism or community that the file does not name: 7 reactions and 3 genes.

- H2O [cytosol] + ATP [cytosol] + LACT [extracellular space] => ADP [cytosol] + H+ [cytosol] + Phosphate [cytosol] + LACT [cytosol]. ATP phosphohydrolase (disaccharide-importing) (EC 3.6.3.18), encoded by k141_172417_8636_7542 or k141_63623_1719_664.
- H2O [cytosol] + ATP [cytosol] + Amylotriose [extracellular space] => ADP [cytosol] + H+ [cytosol] + Phosphate [cytosol] + Amylotriose [cytosol]. ATP phosphohydrolase (disaccharide-importing) (EC 3.6.3.18, 7.5.2.2), encoded by k141_172417_8636_7542 or k141_63623_1719_664. MetaNetX MNXR101358.
- H2O [cytosol] + ATP [cytosol] + Maltoheptaose [extracellular space] => ADP [cytosol] + H+ [cytosol] + Phosphate [cytosol] + Maltoheptaose [cytosol]. ATP phosphohydrolase (disaccharide-importing) (EC 3.6.3.18), encoded by k141_172417_8636_7542 or k141_63623_1719_664.
- H2O [cytosol] + ATP [cytosol] + TRHL [extracellular space] => ADP [cytosol] + H+ [cytosol] + Phosphate [cytosol] + TRHL [cytosol]. ATP phosphohydrolase (disaccharide-importing) (EC 3.6.3.18), encoded by k141_172417_8636_7542 or k141_63623_1719_661.
- H2O [cytosol] + ATP [cytosol] + Stachyose [extracellular space] => ADP [cytosol] + H+ [cytosol] + Phosphate [cytosol] + Stachyose [cytosol]. ATP phosphohydrolase (disaccharide-importing) (EC 3.6.3.18), encoded by k141_172417_8636_7542 or k141_63623_1719_661.
- H2O [cytosol] + ATP [cytosol] + beta-Lactose [extracellular space] => ADP [cytosol] + H+ [cytosol] + Phosphate [cytosol] + beta-Lactose [cytosol]. ATP phosphohydrolase (lbeta-lactose importing) (EC 3.6.3.18, 7.5.2.2), encoded by k141_172417_8636_7542 or k141_63623_1719_664.
- H2O [cytosol] + ATP [cytosol] + Lacto-N-biose [extracellular space] => ADP [cytosol] + H+ [cytosol] + Phosphate [cytosol] + Lacto-N-biose [cytosol]. Lacto-N-biose ABC transporter (EC 3.6.3.18, 7.5.2.2), encoded by k141_172417_8636_7542 or k141_63623_1719_664.

Subsystem: LNT-DEGRADATION